One subsystem of Andres (Talon-Jost/SynCom), a genome-scale metabolic model of an organism or community that the file does not name: 23 reactions and 14 genes.

1. (S)-malate:NAD+ oxidoreductase (decarboxylating), EC 1.1.1.38
   NAD + L-Malate → CO2 + Pyruvate + NADH  (cytosol)
   Genes: gnl_DSMZ_unitig_0_quiver_consensus_521576_522781

2. ATP:pyruvate,water phosphotransferase, EC 2.7.9.2
   H2O + Pyruvate + ATP → Phosphate + 3 H+ + AMP + Phosphoenolpyruvate  (cytosol)
   Genes: gnl_DSMZ_unitig_0_quiver_consensus_2034503_2036848

3. ATP:oxaloacetate carboxy-lyase (transphosphorylating;phosphoenolpyruvate-forming), EC 4.1.1.49
   ATP + Oxaloacetate ⇌ CO2 + ADP + Phosphoenolpyruvate  (cytosol)
   Genes: gnl_DSMZ_unitig_0_quiver_consensus_350833_352365

4. 2-phospho-D-glycerate hydro-lyase (phosphoenolpyruvate-forming), EC 4.2.1.11
   2-Phospho-D-glycerate ⇌ H2O + Phosphoenolpyruvate  (cytosol)
   Genes: gnl_DSMZ_unitig_0_quiver_consensus_1349908_1351194

5. (S)-Malate:NADP+ oxidoreductase(oxaloacetate-decarboxylating), EC 1.1.1.40
   NADP + L-Malate → CO2 + Pyruvate + NADPH  (cytosol)
   Genes: gnl_DSMZ_unitig_0_quiver_consensus_521576_522781

6. (S)-malate:NAD+ oxidoreductase, EC 1.1.1.37
   NAD + L-Malate ⇌ H+ + NADH + Oxaloacetate  (cytosol)

7. oxaloacetate carboxy-lyase (pyruvate-forming), EC 4.1.1.112, 4.1.1.3, 7.2.4.2
   H+ + Oxaloacetate → CO2 + Pyruvate  (cytosol)
   Genes: gnl_DSMZ_unitig_0_quiver_consensus_6969781_6967994 or gnl_DSMZ_unitig_0_quiver_consensus_521576_522781

8. D-Fructose-1,6-bisphosphate 1-phosphohydrolase, EC 3.1.3.11
   H2O + D-fructose-1,6-bisphosphate → Phosphate + D-fructose-6-phosphate  (cytosol)
   Genes: gnl_DSMZ_unitig_0_quiver_consensus_471083_472090

9. D-glucose-6-phosphate aldose-ketose-isomerase, EC 5.3.1.9
   D-glucose-6-phosphate ⇌ D-fructose-6-phosphate  (cytosol)
   Genes: gnl_DSMZ_unitig_0_quiver_consensus_6033052_6034668

10. beta-D-Glucose 6-phosphate ketol-isomerase, EC 5.3.1.9
   beta-D-Glucose 6-phosphate ⇌ D-fructose-6-phosphate  (cytosol)
   Genes: gnl_DSMZ_unitig_0_quiver_consensus_6033052_6034668

11. D-fructose-1,6-bisphosphate D-glyceraldehyde-3-phosphate-lyase (glycerone-phosphate-forming), EC 4.1.2.13, 4.1.2.7
   D-fructose-1,6-bisphosphate ⇌ Glycerone-phosphate + Glyceraldehyde3-phosphate  (cytosol)
   Genes: gnl_DSMZ_unitig_0_quiver_consensus_6549105_6548059

12. D-glyceraldehyde-3-phosphate aldose-ketose-isomerase, EC 5.3.1.1
   Glyceraldehyde3-phosphate ⇌ Glycerone-phosphate  (cytosol)
   Genes: gnl_DSMZ_unitig_0_quiver_consensus_938659_939411

13. Sedoheptulose 1,7-bisphosphate D-glyceraldehyde-3-phosphate-lyase, EC 4.1.2.13, 4.1.2.7
   Sedoheptulose 1,7-bisphosphate ⇌ Glycerone-phosphate + D-Erythrose4-phosphate  (cytosol)
   Genes: gnl_DSMZ_unitig_0_quiver_consensus_6549105_6548059

14. D-Fructose 1-phosphate D-glyceraldehyde-3-phosphate-lyase, EC 4.1.2.13, 4.1.2.7
   D-fructose-1-phosphate ⇌ Glycerone-phosphate + D-Glyceraldehyde  (cytosol)
   Genes: gnl_DSMZ_unitig_0_quiver_consensus_6549105_6548059

15. beta-D-fructose-1,6-bisphosphate D-glyceraldehyde-3-phosphate-lyase (glycerone-phosphate-forming), EC 4.1.2.13, 4.1.2.7
   1,6-di-O-phosphonato-beta-D-fructofuranose ⇌ Glycerone-phosphate + Glyceraldehyde3-phosphate  (cytosol)
   Genes: gnl_DSMZ_unitig_0_quiver_consensus_6549105_6548059

16. D-Glyceraldehyde-3-phosphate:NAD+ oxidoreductase(phosphorylating), EC 1.2.1.12
   Phosphate + NAD + Glyceraldehyde3-phosphate ⇌ H+ + NADH + 1,3-Bisphospho-D-glycerate  (cytosol)
   Genes: gnl_DSMZ_unitig_0_quiver_consensus_2143366_2144766 or gnl_DSMZ_unitig_0_quiver_consensus_5284974_5285963 or gnl_DSMZ_unitig_0_quiver_consensus_6552226_6551234

17. ATP:3-phospho-D-glycerate 1-phosphotransferase, EC 2.7.2.3
   ATP + 3-Phosphoglycerate ⇌ ADP + 1,3-Bisphospho-D-glycerate  (cytosol)
   Genes: gnl_DSMZ_unitig_0_quiver_consensus_6551165_6550011

18. 2-Phospho-D-glycerate 2,3-phosphomutase, EC 5.4.2.12
   2-Phospho-D-glycerate ⇌ 3-Phosphoglycerate  (cytosol)
   Genes: gnl_DSMZ_unitig_0_quiver_consensus_448960_447434

19. alpha-D-Glucose 6-phosphate ketol-isomerase, EC 5.3.1.9
   D-glucose-6-phosphate ⇌ beta-D-Glucose 6-phosphate  (cytosol)
   Genes: gnl_DSMZ_unitig_0_quiver_consensus_6033052_6034668

20. 3-Phospho-D-erythronate hydro-lyase, EC 4.2.1.11
   3-Phospho-D-erythronate ⇌ H2O + Phosphoenol-4-deoxy-3-tetrulosonate  (cytosol)
   Genes: gnl_DSMZ_unitig_0_quiver_consensus_1349908_1351194

21. alpha-D-Glucose 6-phosphate ketol-isomerase, EC 5.3.1.9
   6-O-phosphonato-alpha-D-glucopyranose ⇌ 6-O-phosphonato-beta-D-fructofuranose  (cytosol)
   Genes: gnl_DSMZ_unitig_0_quiver_consensus_6033052_6034668

22. beta-D-Fructose 1,6-bisphosphate 1-phosphohydrolase, EC 3.1.3.11
   H2O + 1,6-di-O-phosphonato-beta-D-fructofuranose → Phosphate + 6-O-phosphonato-beta-D-fructofuranose  (cytosol)
   Genes: gnl_DSMZ_unitig_0_quiver_consensus_471083_472090

23. Fructose-bisphosphatase, EC 3.1.3.11
   H2O + 1,6-di-O-phosphonato-beta-D-fructofuranose → Phosphate + D-fructose-6-phosphate  (cytosol)
   Genes: gnl_DSMZ_unitig_0_quiver_consensus_471083_472090

Genes: gnl_DSMZ_unitig_0_quiver_consensus_2034503_2036848, gnl_DSMZ_unitig_0_quiver_consensus_521576_522781, gnl_DSMZ_unitig_0_quiver_consensus_6969781_6967994, gnl_DSMZ_unitig_0_quiver_consensus_350833_352365, gnl_DSMZ_unitig_0_quiver_consensus_1349908_1351194, gnl_DSMZ_unitig_0_quiver_consensus_471083_472090, gnl_DSMZ_unitig_0_quiver_consensus_6033052_6034668, gnl_DSMZ_unitig_0_quiver_consensus_938659_939411, gnl_DSMZ_unitig_0_quiver_consensus_2143366_2144766, gnl_DSMZ_unitig_0_quiver_consensus_5284974_5285963, gnl_DSMZ_unitig_0_quiver_consensus_6552226_6551234, gnl_DSMZ_unitig_0_quiver_consensus_6549105_6548059, gnl_DSMZ_unitig_0_quiver_consensus_6551165_6550011, gnl_DSMZ_unitig_0_quiver_consensus_448960_447434

Subsystem: gluconeogenesis I